AGORA2 Escherichia coli DEC4C: Fatty acid synthesis
Organism: Escherichia coli DEC4C
132 reactions and 15 genes.

reaction | equation | compartment | EC | gene rule | PMID
EAR10M11x: 10-methyl-trans-undec-2-enoyl-ACPNAD+ oxidoreductase (A-specific) | 10-methyl-trans-undec-2-enoyl-ACP + H+ + NADH → 10-methyl-undecanoyl-ACP + NAD+ | cytosol | 1.3.1.9 | BC28_RS16120 | -
3OAS10M11: 10-methyl-undecanoyl-ACPmalonyl-[acyl-carrier-protein] C-acyltransferase (decarboxylating) | 10-methyl-undecanoyl-ACP + H+ + Malonyl-[acyl-carrier protein] → 12-methyl-3-oxo-tridecanoyl-ACP + acyl carrier protein + CO2 | cytosol | 2.3.1.41 | BC28_RS19380 and (BC28_RS20095 or BC28_RS19360 or BC28_RS20100) | -
3OAR12M13: 12-methyl-3-oxo-tridecanoyl-ACPNADP+ oxidoreductase | 12-methyl-3-oxo-tridecanoyl-ACP + H+ + NADPH ⇌ 12-methyl-3-hydroxy-tridecanoyl-ACP + NADP+ | cytosol | 1.1.1.100 | BC28_RS19370 or BC28_RS20120 | -
FAS140ACPrev: Fatty-acyl-ACP synthase (n-C14:0ACP), reversed | acyl carrier protein + CO2 + H2O + Myristoyl-ACP (n-C14:0ACP) + 2 NADP+ → Dodecanoyl-ACP (n-C12:0ACP) + 3 H+ + Malonyl-[acyl-carrier protein] + 2 NADPH | cytosol | - | - | -
3OAS140: 3-oxoacyl-[acyl-carrier-protein] synthase (n-C14:0) | Dodecanoyl-ACP (n-C12:0ACP) + H+ + Malonyl-[acyl-carrier protein] → 3-Oxotetradecanoyl-[acyl-carrier protein] + acyl carrier protein + CO2 | cytosol | 2.3.1.41 | (BC28_RS19380 and (BC28_RS20100 or BC28_RS20095 or BC28_RS19360)) or BC28_RS11670 | -
3OAR140: 3-oxoacyl-[acyl-carrier-protein] reductase (n-C14:0) | 3-Oxotetradecanoyl-[acyl-carrier protein] + H+ + NADPH ⇌ (R)-3-Hydroxytetradecanoyl-[acyl-carrier protein] + NADP+ | cytosol | 1.1.1.100 | BC28_RS19370 or BC28_RS20120 | -
3HAD140: 3-hydroxyacyl-[acyl-carrier-protein] dehydratase (n-C14:0) | (R)-3-Hydroxytetradecanoyl-[acyl-carrier protein] → H2O + trans-Tetradec-2-enoyl-[acyl-carrier protein] | cytosol | 4.2.1.59 | - | -
EAR140x: enoyl-[acyl-carrier-protein] reductase (NADH) (n-C14:0) | H+ + NADH + trans-Tetradec-2-enoyl-[acyl-carrier protein] → Myristoyl-ACP (n-C14:0ACP) + NAD+ | cytosol | 1.3.1.9 | BC28_RS16120 | -
3OAS160: 3-oxoacyl-[acyl-carrier-protein] synthase (n-C16:0) | H+ + Malonyl-[acyl-carrier protein] + Myristoyl-ACP (n-C14:0ACP) → 3-Oxohexadecanoyl-[acyl-carrier protein] + acyl carrier protein + CO2 | cytosol | 2.3.1.41 | (BC28_RS19380 and (BC28_RS19360 or BC28_RS20095 or BC28_RS20100)) or BC28_RS11670 | -
3OAR160: 3-oxoacyl-[acyl-carrier-protein] reductase (n-C16:0) | 3-Oxohexadecanoyl-[acyl-carrier protein] + H+ + NADPH ⇌ R-3-hydroxypalmitoyl-[acyl-carrier protein] + NADP+ | cytosol | 1.1.1.100 | BC28_RS19370 or BC28_RS20120 | -
3HAD160: 3-hydroxyacyl-[acyl-carrier-protein] dehydratase (n-C16:0) | R-3-hydroxypalmitoyl-[acyl-carrier protein] → H2O + trans-Hexadec-2-enoyl-[acyl-carrier protein] | cytosol | 4.2.1.59 | - | -
EAR160x: enoyl-[acyl-carrier-protein] reductase (NADH) (n-C16:0) | H+ + NADH + trans-Hexadec-2-enoyl-[acyl-carrier protein] → NAD+ + Palmitoyl-ACP (n-C16:0ACP) | cytosol | 1.3.1.9 | BC28_RS16120 | -
3OAS180: 3-oxoacyl-[acyl-carrier-protein] synthase (n-C18:0) | H+ + Malonyl-[acyl-carrier protein] + Palmitoyl-ACP (n-C16:0ACP) → 3-Oxooctadecanoyl-[acyl-carrier protein] + acyl carrier protein + CO2 | cytosol | 2.3.1.41 | (BC28_RS20095 or BC28_RS19360 or BC28_RS20100) and BC28_RS19380 | -
3OAR180: 3-oxoacyl-[acyl-carrier-protein] reductase (n-C18:0) | 3-Oxooctadecanoyl-[acyl-carrier protein] + H+ + NADPH ⇌ (R)-3-Hydroxyoctadecanoyl-[acyl-carrier protein] + NADP+ | cytosol | 1.1.1.100 | BC28_RS19370 or BC28_RS20120 | -
3HAD180: 3-hydroxyacyl-[acyl-carrier-protein] dehydratase (n-C18:0) | (R)-3-Hydroxyoctadecanoyl-[acyl-carrier protein] → H2O + trans-octadec-2-enoyl-[acyl-carrier protein] | cytosol | 4.2.1.59 | - | -
EAR180x: enoyl-[acyl-carrier-protein] reductase (NADH) (n-C18:0) | H+ + NADH + trans-octadec-2-enoyl-[acyl-carrier protein] → NAD+ + Octadecanoyl-ACP (n-C18:0ACP) | cytosol | 1.3.1.9 | BC28_RS16120 | -
3OAS100: 3-oxoacyl-[acyl-carrier-protein] synthase (n-C10:0) | H+ + Malonyl-[acyl-carrier protein] + Octanoyl-ACP (n-C8:0ACP) → 3-Oxodecanoyl-[acyl-carrier protein] + acyl carrier protein + CO2 | cytosol | 2.3.1.41 | ((BC28_RS20095 or BC28_RS19360 or BC28_RS20100) and BC28_RS19380) or BC28_RS11670 | -
3OAR100: 3-oxoacyl-[acyl-carrier-protein] reductase (n-C10:0) | 3-Oxodecanoyl-[acyl-carrier protein] + H+ + NADPH ⇌ (R)-3-Hydroxydecanoyl-[acyl-carrier protein] + NADP+ | cytosol | 1.1.1.100 | BC28_RS20120 or BC28_RS19370 | -
3HAD100: 3-hydroxyacyl-[acyl-carrier-protein] dehydratase (n-C10:0) | (R)-3-Hydroxydecanoyl-[acyl-carrier protein] → H2O + trans-Dec-2-enoyl-[acyl-carrier protein] | cytosol | 4.2.1.59 | - | -
EAR100x: enoyl-[acyl-carrier-protein] reductase (NADH) (n-C10:0) | H+ + NADH + trans-Dec-2-enoyl-[acyl-carrier protein] → Decanoyl-ACP (n-C10:0ACP) + NAD+ | cytosol | 1.3.1.9 | BC28_RS16120 | -
3OAS120: 3-oxoacyl-[acyl-carrier-protein] synthase (n-C12:0) | Decanoyl-ACP (n-C10:0ACP) + H+ + Malonyl-[acyl-carrier protein] → 3-Oxododecanoyl-[acyl-carrier protein] + acyl carrier protein + CO2 | cytosol | 2.3.1.41 | ((BC28_RS20100 or BC28_RS20095 or BC28_RS19360) and BC28_RS19380) or BC28_RS11670 | -
3OAR120: 3-oxoacyl-[acyl-carrier-protein] reductase (n-C12:0) | 3-Oxododecanoyl-[acyl-carrier protein] + H+ + NADPH ⇌ (R)-3-Hydroxydodecanoyl-[acyl-carrier protein] + NADP+ | cytosol | 1.1.1.100 | BC28_RS20120 or BC28_RS19370 | -
3HAD120: 3-hydroxyacyl-[acyl-carrier-protein] dehydratase (n-C12:0) | (R)-3-Hydroxydodecanoyl-[acyl-carrier protein] → H2O + trans-Dodec-2-enoyl-[acyl-carrier protein] | cytosol | 4.2.1.59 | - | -
EAR120x: enoyl-[acyl-carrier-protein] reductase (NADH) (n-C12:0) | H+ + NADH + trans-Dodec-2-enoyl-[acyl-carrier protein] → Dodecanoyl-ACP (n-C12:0ACP) + NAD+ | cytosol | 1.3.1.9 | BC28_RS16120 | -
3OAS10M12: 10-methyl-dodecanoyl-ACPmalonyl-[acyl-carrier-protein] C-acyltransferase (decarboxylating) | 10-methyl-dodecanoyl-ACP + H+ + Malonyl-[acyl-carrier protein] → 12-methyl-3-oxo-tetra-decanoyl-ACP + acyl carrier protein + CO2 | cytosol | 2.3.1.41 | (BC28_RS19360 or BC28_RS20095 or BC28_RS20100) and BC28_RS19380 | -
3OAR12M14: 12-methyl-3-oxo-tetra-decanoyl-ACPNADP+ oxidoreductase | 12-methyl-3-oxo-tetra-decanoyl-ACP + H+ + NADPH ⇌ 12-methyl-3-hydroxy-tetra-decanoyl-ACP + NADP+ | cytosol | 1.1.1.100 | BC28_RS19370 or BC28_RS20120 | -
3HAD12M14: 12-methyl-3-hydroxy-tetra-decanoyl-ACP hydro-lyase | 12-methyl-3-hydroxy-tetra-decanoyl-ACP → 12-methyl-trans-tetra-dec-2-enoyl-ACP + H2O | cytosol | 4.2.1.59 | - | -
EAR12M14x: 12-methyl-trans-tetra-dec-2-enoyl-ACPNAD+ oxidoreductase (A-specific) | 12-methyl-trans-tetra-dec-2-enoyl-ACP + H+ + NADH → 12-methyl-tetra-decanoyl-ACP + NAD+ | cytosol | 1.3.1.9 | BC28_RS16120 | -
3OAS12M14: 12-methyl-tetra-decanoyl-ACPmalonyl-[acyl-carrier-protein] C-acyltransferase (decarboxylating) | 12-methyl-tetra-decanoyl-ACP + H+ + Malonyl-[acyl-carrier protein] → 14-methyl-3-oxo-hexa-decanoyl-ACP + acyl carrier protein + CO2 | cytosol | 2.3.1.41 | BC28_RS19380 and (BC28_RS20100 or BC28_RS19360 or BC28_RS20095) | -
3OAR14M16: 14-methyl-3-oxo-hexa-decanoyl-ACPNADP+ oxidoreductase | 14-methyl-3-oxo-hexa-decanoyl-ACP + H+ + NADPH ⇌ 14-methyl-3-hydroxy-hexa-decanoyl-ACP + NADP+ | cytosol | 1.1.1.100 | BC28_RS19370 or BC28_RS20120 | -
3HAD14M16: 14-methyl-3-hydroxy-hexa-decanoyl-ACP hydro-lyase | 14-methyl-3-hydroxy-hexa-decanoyl-ACP → 14-methyl-trans-hexa-dec-2-enoyl-ACP + H2O | cytosol | 4.2.1.59 | - | -
EAR14M16x: 14-methyl-trans-hexa-dec-2-enoyl-ACPNAD+ oxidoreductase (A-specific) | 14-methyl-trans-hexa-dec-2-enoyl-ACP + H+ + NADH → 14-methyl-hexa-decanoyl-ACP + NAD+ | cytosol | 1.3.1.9 | BC28_RS16120 | -
3OAS11M12: 11-methyl-dodecanoyl-ACPmalonyl-[acyl-carrier-protein] C-acyltransferase (decarboxylating) | 11-methyl-dodecanoyl-ACP + H+ + Malonyl-[acyl-carrier protein] → 13-methyl-3-oxo-tetra-decanoyl-ACP + acyl carrier protein + CO2 | cytosol | 2.3.1.41 | BC28_RS19380 and (BC28_RS20100 or BC28_RS20095 or BC28_RS19360) | -
3OAR13M14: 13-methyl-3-oxo-tetra-decanoyl-ACPNADP+ oxidoreductase | 13-methyl-3-oxo-tetra-decanoyl-ACP + H+ + NADPH ⇌ 13-methyl-3-hydroxy-tetra-decanoyl-ACP + NADP+ | cytosol | 1.1.1.100 | BC28_RS20120 or BC28_RS19370 | -
3HAD13M14: 13-methyl-3-hydroxy-tetra-decanoyl-ACP hydro-lyase | 13-methyl-3-hydroxy-tetra-decanoyl-ACP → 13-methyl-trans-tetra-dec-2-enoyl-ACP + H2O | cytosol | 4.2.1.59 | - | -
EAR13M14x: 13-methyl-trans-tetra-dec-2-enoyl-ACPNAD+ oxidoreductase (A-specific) | 13-methyl-trans-tetra-dec-2-enoyl-ACP + H+ + NADH → 13-methyl-tetra-decanoyl-ACP + NAD+ | cytosol | 1.3.1.9 | BC28_RS16120 | -
3OAS13M14: 13-methyl-tetra-decanoyl-ACPmalonyl-[acyl-carrier-protein] C-acyltransferase (decarboxylating) | 13-methyl-tetra-decanoyl-ACP + H+ + Malonyl-[acyl-carrier protein] → 15-methyl-3-oxo-hexa-decanoyl-ACP + acyl carrier protein + CO2 | cytosol | 2.3.1.41 | (BC28_RS20095 or BC28_RS19360 or BC28_RS20100) and BC28_RS19380 | -
3OAR15M16: 15-methyl-3-oxo-hexa-decanoyl-ACPNADP+ oxidoreductase | 15-methyl-3-oxo-hexa-decanoyl-ACP + H+ + NADPH ⇌ 15-methyl-3-hydroxy-hexa-decanoyl-ACP + NADP+ | cytosol | 1.1.1.100 | BC28_RS20120 or BC28_RS19370 | -
3HAD15M16: 15-methyl-3-hydroxy-hexa-decanoyl-ACP hydro-lyase | 15-methyl-3-hydroxy-hexa-decanoyl-ACP → 15-methyl-trans-hexa-dec-2-enoyl-ACP + H2O | cytosol | 4.2.1.59 | - | -
EAR15M16x: 15-methyl-trans-hexa-dec-2-enoyl-ACPNAD+ oxidoreductase (A-specific) | 15-methyl-trans-hexa-dec-2-enoyl-ACP + H+ + NADH → 15-methyl-hexa-decanoyl-ACP + NAD+ | cytosol | 1.3.1.9 | BC28_RS16120 | -
3OAS12M13: 12-methyl-tridecanoyl-ACPmalonyl-[acyl-carrier-protein] C-acyltransferase (decarboxylating) | 12-methyl-tridecanoyl-ACP + H+ + Malonyl-[acyl-carrier protein] → 14-methyl-3-oxo-pentadecanoyl-ACP + acyl carrier protein + CO2 | cytosol | 2.3.1.41 | BC28_RS19380 and (BC28_RS20100 or BC28_RS20095 or BC28_RS19360) | -
3OAR14M15: 14-methyl-3-oxo-pentadecanoyl-ACPNADP+ oxidoreductase | 14-methyl-3-oxo-pentadecanoyl-ACP + H+ + NADPH ⇌ 14-methyl-3-hydroxy-pentadecanoyl-ACP + NADP+ | cytosol | 1.1.1.100 | BC28_RS20120 or BC28_RS19370 | -
3OAS2M3: 2-methylpropionyl-ACPmalonyl-[acyl-carrier-protein] C-acyltransferase (decarboxylating) | 2-methylpropionyl-ACP,isobutyryl-ACP + H+ + Malonyl-[acyl-carrier protein] → 4-methyl-3-oxo-pentanoyl-ACP + acyl carrier protein + CO2 | cytosol | 2.3.1.41 | BC28_RS19380 and (BC28_RS20100 or BC28_RS19360 or BC28_RS20095) | -
3OAR4M5: 4-methyl-3-oxo-pentanoyl-ACPNADP+ oxidoreductase | 4-methyl-3-oxo-pentanoyl-ACP + H+ + NADPH ⇌ 4-methyl-3-hydroxy-pentanoyl-ACP + NADP+ | cytosol | 1.1.1.100 | BC28_RS19370 or BC28_RS20120 | -
3OAS3M4: 3-methylbutanoyl-ACPmalonyl-[acyl-carrier-protein] C-acyltransferase (decarboxylating) | 3-methylbutanoyl-ACP,isovaleryl-ACP + H+ + Malonyl-[acyl-carrier protein] → 5-methyl-3-oxo-hexanoyl-ACP + acyl carrier protein + CO2 | cytosol | 2.3.1.41 | BC28_RS19380 and (BC28_RS19360 or BC28_RS20095 or BC28_RS20100) | -
3OAR5M6: 5-methyl-3-oxo-hexanoyl-ACPNADP+ oxidoreductase | 5-methyl-3-oxo-hexanoyl-ACP + H+ + NADPH ⇌ 5-methyl-3-hydroxy-hexanoyl-ACP + NADP+ | cytosol | 1.1.1.100 | BC28_RS20120 or BC28_RS19370 | -
3HAD5M6: 5-methyl-3-hydroxy-hexanoyl-ACP hydro-lyase | 5-methyl-3-hydroxy-hexanoyl-ACP → 5-methyl-trans-hex-2-enoyl-ACP + H2O | cytosol | 4.2.1.59 | - | -
EAR5M6x: 5-methyl-trans-hex-2-enoyl-ACPNAD+ oxidoreductase (A-specific) | 5-methyl-trans-hex-2-enoyl-ACP + H+ + NADH → 5-methyl-hexanoyl-ACP + NAD+ | cytosol | 1.3.1.9 | BC28_RS16120 | -
3OAS5M6: 5-methyl-hexanoyl-ACPmalonyl-[acyl-carrier-protein] C-acyltransferase (decarboxylating) | 5-methyl-hexanoyl-ACP + H+ + Malonyl-[acyl-carrier protein] → 7-methyl-3-oxo-octanoyl-ACP + acyl carrier protein + CO2 | cytosol | 2.3.1.41 | (BC28_RS20100 or BC28_RS20095 or BC28_RS19360) and BC28_RS19380 | -
3OAR7M8: 7-methyl-3-oxo-octanoyl-ACPNADP+ oxidoreductase | 7-methyl-3-oxo-octanoyl-ACP + H+ + NADPH ⇌ 7-methyl-3-hydroxy-octanoyl-ACP + NADP+ | cytosol | 1.1.1.100 | BC28_RS20120 or BC28_RS19370 | -
3HAD7M8: 7-methyl-3-hydroxy-octanoyl-ACP hydro-lyase | 7-methyl-3-hydroxy-octanoyl-ACP → 7-methyl-trans-oct-2-enoyl-ACP + H2O | cytosol | 4.2.1.59 | - | -
EAR7M8x: 7-methyl-trans-oct-2-enoyl-ACPNAD+ oxidoreductase (A-specific) | 7-methyl-trans-oct-2-enoyl-ACP + H+ + NADH → 7-methyl-octanoyl-ACP + NAD+ | cytosol | 1.3.1.9 | BC28_RS16120 | -
3OAS7M8: 7-methyl-octanoyl-ACPmalonyl-[acyl-carrier-protein] C-acyltransferase (decarboxylating) | 7-methyl-octanoyl-ACP + H+ + Malonyl-[acyl-carrier protein] → 9-methyl-3-oxo-decanoyl-ACP + acyl carrier protein + CO2 | cytosol | 2.3.1.41 | BC28_RS19380 and (BC28_RS19360 or BC28_RS20095 or BC28_RS20100) | -
3OAR9M10: 9-methyl-3-oxo-decanoyl-ACPNADP+ oxidoreductase | 9-methyl-3-oxo-decanoyl-ACP + H+ + NADPH ⇌ 9-methyl-3-hydroxy-decanoyl-ACP + NADP+ | cytosol | 1.1.1.100 | BC28_RS20120 or BC28_RS19370 | -
3HAD9M10: 9-methyl-3-hydroxy-decanoyl-ACP hydro-lyase | 9-methyl-3-hydroxy-decanoyl-ACP → 9-methyl-trans-dec-2-enoyl-ACP + H2O | cytosol | 4.2.1.59 | - | -
EAR9M10x: 9-methyl-trans-dec-2-enoyl-ACPNAD+ oxidoreductase (A-specific) | 9-methyl-trans-dec-2-enoyl-ACP + H+ + NADH → 9-methyl-decanoyl-ACP + NAD+ | cytosol | 1.3.1.9 | BC28_RS16120 | -
3OAS9M10: 9-methyl-decanoyl-ACPmalonyl-[acyl-carrier-protein] C-acyltransferase (decarboxylating) | 9-methyl-decanoyl-ACP + H+ + Malonyl-[acyl-carrier protein] → 11-methyl-3-oxo-dodecanoyl-ACP + acyl carrier protein + CO2 | cytosol | 2.3.1.41 | (BC28_RS20100 or BC28_RS20095 or BC28_RS19360) and BC28_RS19380 | -
3OAR11M12: 11-methyl-3-oxo-dodecanoyl-ACPNADP+ oxidoreductase | 11-methyl-3-oxo-dodecanoyl-ACP + H+ + NADPH ⇌ 11-methyl-3-hydroxy-dodecanoyl-ACP + NADP+ | cytosol | 1.1.1.100 | BC28_RS19370 or BC28_RS20120 | -
3HAD11M12: 11-methyl-3-hydroxy-dodecanoyl-ACP hydro-lyase | 11-methyl-3-hydroxy-dodecanoyl-ACP → 11-methyl-trans-dodec-2-enoyl-ACP + H2O | cytosol | 4.2.1.59 | - | -
EAR11M12x: 11-methyl-trans-dodec-2-enoyl-ACPNAD+ oxidoreductase (A-specific) | 11-methyl-trans-dodec-2-enoyl-ACP + H+ + NADH → 11-methyl-dodecanoyl-ACP + NAD+ | cytosol | 1.3.1.9 | BC28_RS16120 | -
3OAS4M3O6: 4-methyl-3-oxo-hexanoyl-ACPmalonyl-[acyl-carrier-protein] C-acyltransferase (decarboxylating) | 2-methylbutanoyl-ACP,2-methylbutyryl-ACP + H+ + Malonyl-[acyl-carrier protein] → 4-methyl-3-oxo-hexanoyl-ACP + acyl carrier protein + CO2 | cytosol | 2.3.1.41 | BC28_RS19380 and (BC28_RS20100 or BC28_RS20095 or BC28_RS19360) | -
3OAR4M6: 4-methyl-3-oxo-hexanoyl-ACPNADP+ oxidoreductase | 4-methyl-3-oxo-hexanoyl-ACP + H+ + NADPH ⇌ 4-methyl-3-hydroxy-hexanoyl-ACP + NADP+ | cytosol | 1.1.1.100 | BC28_RS20120 or BC28_RS19370 | -
3HAD4M6: 4-methyl-3-hydroxy-hexanoyl-ACP hydro-lyase | 4-methyl-3-hydroxy-hexanoyl-ACP → 4-methyl-trans-hex-2-enoyl-ACP + H2O | cytosol | 4.2.1.59 | - | -
EAR4M6x: 4-methyl-trans-hex-2-enoyl-ACPNAD+ oxidoreductase (A-specific) | 4-methyl-trans-hex-2-enoyl-ACP + H+ + NADH → 4-methyl-hexanoyl-ACP + NAD+ | cytosol | 1.3.1.9 | BC28_RS16120 | -
3OAS4M6: 4-methyl-hexanoyl-ACPmalonyl-[acyl-carrier-protein] C-acyltransferase (decarboxylating) | 4-methyl-hexanoyl-ACP + H+ + Malonyl-[acyl-carrier protein] → 6-methyl-3-oxo-octanoyl-ACP + acyl carrier protein + CO2 | cytosol | 2.3.1.41 | BC28_RS19380 and (BC28_RS20095 or BC28_RS19360 or BC28_RS20100) | -
3OAR6M8: 6-methyl-3-oxo-octanoyl-ACPNADP+ oxidoreductase | 6-methyl-3-oxo-octanoyl-ACP + H+ + NADPH ⇌ 6-methyl-3-hydroxy-octanoyl-ACP + NADP+ | cytosol | 1.1.1.100 | BC28_RS20120 or BC28_RS19370 | -
3HAD6M8: 6-methyl-3-hydroxy-octanoyl-ACP hydro-lyase | 6-methyl-3-hydroxy-octanoyl-ACP → 6-methyl-trans-oct-2-enoyl-ACP + H2O | cytosol | 4.2.1.59 | - | -
EAR6M8x: 6-methyl-trans-oct-2-enoyl-ACPNAD+ oxidoreductase (A-specific) | 6-methyl-trans-oct-2-enoyl-ACP + H+ + NADH → 6-methyl-octanoyl-ACP + NAD+ | cytosol | 1.3.1.9 | BC28_RS16120 | -
3OAS6M8: 6-methyl-octanoyl-ACPmalonyl-[acyl-carrier-protein] C-acyltransferase (decarboxylating) | 6-methyl-octanoyl-ACP + H+ + Malonyl-[acyl-carrier protein] → 8-methyl-3-oxo-decanoyl-ACP + acyl carrier protein + CO2 | cytosol | 2.3.1.41 | (BC28_RS20100 or BC28_RS20095 or BC28_RS19360) and BC28_RS19380 | -
3OAR8M10: 8-methyl-3-oxo-decanoyl-ACPNADP+ oxidoreductase | 8-methyl-3-oxo-decanoyl-ACP + H+ + NADPH ⇌ 8-methyl-3-hydroxy-decanoyl-ACP + NADP+ | cytosol | 1.1.1.100 | BC28_RS20120 or BC28_RS19370 | -
3HAD8M10: 8-methyl-3-hydroxy-decanoyl-ACP hydro-lyase | 8-methyl-3-hydroxy-decanoyl-ACP → 8-methyl-trans-dec-2-enoyl-ACP + H2O | cytosol | 4.2.1.59 | - | -
EAR8M10x: 8-methyl-trans-dec-2-enoyl-ACPNAD+ oxidoreductase (A-specific) | 8-methyl-trans-dec-2-enoyl-ACP + H+ + NADH → 8-methyl-decanoyl-ACP + NAD+ | cytosol | 1.3.1.9 | BC28_RS16120 | -
3OAS8M10: 8-methyl-decanoyl-ACPmalonyl-[acyl-carrier-protein] C-acyltransferase (decarboxylating) | 8-methyl-decanoyl-ACP + H+ + Malonyl-[acyl-carrier protein] → 10-methyl-3-oxo-dodecanoyl-ACP + acyl carrier protein + CO2 | cytosol | 2.3.1.41 | (BC28_RS19360 or BC28_RS20095 or BC28_RS20100) and BC28_RS19380 | -
3OAR10M12: 10-methyl-3-oxo-dodecanoyl-ACPNADP+ oxidoreductase | 10-methyl-3-oxo-dodecanoyl-ACP + H+ + NADPH ⇌ 10-methyl-3-hydroxy-dodecanoyl-ACP + NADP+ | cytosol | 1.1.1.100 | BC28_RS19370 or BC28_RS20120 | -
3HAD10M12: 10-methyl-3-hydroxy-dodecanoyl-ACP hydro-lyase | 10-methyl-3-hydroxy-dodecanoyl-ACP → 10-methyl-trans-dodec-2-enoyl-ACP + H2O | cytosol | 4.2.1.59 | - | -
EAR10M12x: 10-methyl-trans-dodec-2-enoyl-ACPNAD+ oxidoreductase (A-specific) | 10-methyl-trans-dodec-2-enoyl-ACP + H+ + NADH → 10-methyl-dodecanoyl-ACP + NAD+ | cytosol | 1.3.1.9 | BC28_RS16120 | -
3OAS4M5: 4-methyl-pentanoyl-ACPmalonyl-[acyl-carrier-protein] C-acyltransferase (decarboxylating) | 4-methyl-pentanoyl-ACP + H+ + Malonyl-[acyl-carrier protein] → 6-methyl-3-oxo-heptanoyl-ACP + acyl carrier protein + CO2 | cytosol | 2.3.1.41 | (BC28_RS20100 or BC28_RS19360 or BC28_RS20095) and BC28_RS19380 | -
3OAR6M7: 6-methyl-3-oxo-heptanoyl-ACPNADP+ oxidoreductase | 6-methyl-3-oxo-heptanoyl-ACP + H+ + NADPH ⇌ 6-methyl-3-hydroxy-heptanoyl-ACP + NADP+ | cytosol | 1.1.1.100 | BC28_RS20120 or BC28_RS19370 | -
3OAS60: 3-oxoacyl-[acyl-carrier-protein] synthase (n-C6:0) | Butyryl-ACP (n-C4:0ACP) + H+ + Malonyl-[acyl-carrier protein] → 3-Oxohexanoyl-[acyl-carrier protein] + acyl carrier protein + CO2 | cytosol | 2.3.1.41 | (BC28_RS19380 and (BC28_RS20100 or BC28_RS19360 or BC28_RS20095)) or BC28_RS11670 | -
3OAR60: 3-oxoacyl-[acyl-carrier-protein] reductase (n-C6:0) | 3-Oxohexanoyl-[acyl-carrier protein] + H+ + NADPH ⇌ (R)-3-Hydroxyhexanoyl-[acyl-carrier protein] + NADP+ | cytosol | 1.1.1.100 | BC28_RS19370 or BC28_RS20120 | -
3HAD60: 3-hydroxyacyl-[acyl-carrier-protein] dehydratase (n-C6:0) | (R)-3-Hydroxyhexanoyl-[acyl-carrier protein] → H2O + trans-Hex-2-enoyl-[acyl-carrier protein] | cytosol | 4.2.1.59 | - | -
EAR60x: enoyl-[acyl-carrier-protein] reductase (NADH) (n-C6:0) | H+ + NADH + trans-Hex-2-enoyl-[acyl-carrier protein] → Hexanoyl-ACP (n-C6:0ACP) + NAD+ | cytosol | 1.3.1.9 | BC28_RS16120 | -
3OAS80: 3-oxoacyl-[acyl-carrier-protein] synthase (n-C8:0) | H+ + Hexanoyl-ACP (n-C6:0ACP) + Malonyl-[acyl-carrier protein] → 3-Oxooctanoyl-[acyl-carrier protein] + acyl carrier protein + CO2 | cytosol | 2.3.1.41 | (BC28_RS19380 and (BC28_RS20095 or BC28_RS19360 or BC28_RS20100)) or BC28_RS11670 | -
3OAR80: 3-oxoacyl-[acyl-carrier-protein] reductase (n-C8:0) | 3-Oxooctanoyl-[acyl-carrier protein] + H+ + NADPH ⇌ (R)-3-Hydroxyoctanoyl-[acyl-carrier protein] + NADP+ | cytosol | 1.1.1.100 | BC28_RS20120 or BC28_RS19370 | -
3HAD80: 3-hydroxyacyl-[acyl-carrier-protein] dehydratase (n-C8:0) | (R)-3-Hydroxyoctanoyl-[acyl-carrier protein] → H2O + trans-Oct-2-enoyl-[acyl-carrier protein] | cytosol | 4.2.1.59 | - | -
EAR80x: enoyl-[acyl-carrier-protein] reductase (NADH) (n-C8:0) | H+ + NADH + trans-Oct-2-enoyl-[acyl-carrier protein] → NAD+ + Octanoyl-ACP (n-C8:0ACP) | cytosol | 1.3.1.9 | BC28_RS16120 | -
3OAS6M7: 6-methyl-heptanoyl-ACPmalonyl-[acyl-carrier-protein] C-acyltransferase (decarboxylating) | 6-methyl-heptanoyl-ACP + H+ + Malonyl-[acyl-carrier protein] → 8-methyl-3-oxo-nonanoyl-ACP + acyl carrier protein + CO2 | cytosol | 2.3.1.41 | (BC28_RS20100 or BC28_RS19360 or BC28_RS20095) and BC28_RS19380 | -
3OAR8M9: 8-methyl-3-oxo-nonanoyl-ACPNADP+ oxidoreductase | 8-methyl-3-oxo-nonanoyl-ACP + H+ + NADPH ⇌ 8-methyl-3-hydroxy-nonanoyl-ACP + NADP+ | cytosol | 1.1.1.100 | BC28_RS20120 or BC28_RS19370 | -
3OAS8M9: 8-methyl-nonanoyl-ACPmalonyl-[acyl-carrier-protein] C-acyltransferase (decarboxylating) | 8-methyl-nonanoyl-ACP + H+ + Malonyl-[acyl-carrier protein] → 10-methyl-3-oxo-undecanoyl-ACP + acyl carrier protein + CO2 | cytosol | 2.3.1.41 | (BC28_RS20095 or BC28_RS19360 or BC28_RS20100) and BC28_RS19380 | -
3OAR10M11: 10-methyl-3-oxo-undecanoyl-ACPNADP+ oxidoreductase | 10-methyl-3-oxo-undecanoyl-ACP + H+ + NADPH ⇌ 10-methyl-3-hydroxy-undecanoyl-ACP + NADP+ | cytosol | 1.1.1.100 | BC28_RS20120 or BC28_RS19370 | -
KAS14: beta-ketoacyl-ACP synthase | Acetyl-ACP + H+ + Malonyl-[acyl-carrier protein] → acyl carrier protein + Acetoacetyl-ACP + CO2 | cytosol | 2.3.1.41 | ((BC28_RS20100 or BC28_RS20095 or BC28_RS19360) and BC28_RS19380) or BC28_RS11670 | -
3OAR40: 3-oxoacyl-[acyl-carrier-protein] reductase (n-C4:0) | Acetoacetyl-ACP + H+ + NADPH ⇌ (3R)-3-Hydroxyacyl-[acyl-carrier protein] + NADP+ | cytosol | 1.1.1.100 | BC28_RS19370 or BC28_RS20120 | -
3HAD40: 3-hydroxyacyl-[acyl-carrier-protein] dehydratase (n-C4:0) | (3R)-3-Hydroxyacyl-[acyl-carrier protein] → But-2-enoyl-[acyl-carrier protein] + H2O | cytosol | 4.2.1.59 | - | -
EAR40x: enoyl-[acyl-carrier-protein] reductase (NADH) (n-C4:0) | But-2-enoyl-[acyl-carrier protein] + H+ + NADH → Butyryl-ACP (n-C4:0ACP) + NAD+ | cytosol | 1.3.1.9 | BC28_RS16120 | -
EAR12M13x: 12-methyl-trans-tridec-2-enoyl-ACPNAD+ oxidoreductase (A-specific) | 12-methyl-trans-tridec-2-enoyl-ACP + H+ + NADH → 12-methyl-tridecanoyl-ACP + NAD+ | cytosol | 1.3.1.9 | BC28_RS16120 | -
EAR14M15x: 14-methyl-trans-pentadec-2-enoyl-ACPNAD+ oxidoreductase (A-specific) | 14-methyl-trans-pentadec-2-enoyl-ACP + H+ + NADH → 14-methyl-pentadecanoyl-ACP + NAD+ | cytosol | 1.3.1.9 | BC28_RS16120 | -
EAR4M5x: 4-methyl-trans-pent-2-enoyl-ACPNAD+ oxidoreductase (A-specific) | 4-methyl-trans-pent-2-enoyl-ACP + H+ + NADH → 4-methyl-pentanoyl-ACP + NAD+ | cytosol | 1.3.1.9 | BC28_RS16120 | -
EAR6M7x: 6-methyl-trans-hept-2-enoyl-ACPNAD+ oxidoreductase (A-specific) | 6-methyl-trans-hept-2-enoyl-ACP + H+ + NADH → 6-methyl-heptanoyl-ACP + NAD+ | cytosol | 1.3.1.9 | BC28_RS16120 | -
EAR8M9x: 8-methyl-trans-non-2-enoyl-ACPNAD+ oxidoreductase (A-specific) | 8-methyl-trans-non-2-enoyl-ACP + H+ + NADH → 8-methyl-nonanoyl-ACP + NAD+ | cytosol | 1.3.1.9 | BC28_RS16120 | -
ECOAH12: 3-hydroxyacyl-CoA dehydratase (3-hydroxyisobutyryl-CoA) | 2-Methylprop-2-enoyl-CoA + H2O → (S)-3-Hydroxyisobutyryl-CoA | cytosol | 4.2.1.17 | BC28_RS11585 or BC28_RS04350 | -
ECOAH9: 2-Methylprop-2-enoyl-CoA (2-Methylbut-2-enoyl-CoA) | 2-methylcrotonoyl-CoA(4-) + H2O ⇌ (2S,3S)-3-hydroxy-2-methylbutanoyl-CoA(4-) | cytosol | 4.2.1.17 | BC28_RS11585 or BC28_RS04350 | -
HACD9: 3-hydroxyacyl-CoA dehydrogenase (2-Methylacetoacetyl-CoA) | (2S,3S)-3-hydroxy-2-methylbutanoyl-CoA(4-) + NAD+ ⇌ 2-methylacetoacetyl-CoA(4-) + H+ + NADH | cytosol | 1.1.1.35 | ((BC28_RS04350 or BC28_RS11585) and unknown gene) or (BC28_RS04350 or BC28_RS11585) | -
FACOAL140i: Fatty-Acid- Coenzyme A Ligase (Tetradecanoate) | ATP + CoA + tetradecanoate (n-C14:0) → AMP + Diphosphate + Tetradecanoyl-CoA (n-C14:0CoA) | cytosol | 6.2.1.3 | WP_032102015.1 or BC28_RS14640 | -
FACOAL160i: C160 Fatty Acid Activation | ATP + CoA + Hexadecanoate (n-C16:0) → AMP + Palmitoyl-CoA (n-C16:0CoA) + Diphosphate | cytosol | 6.2.1.3 | WP_032102015.1 or BC28_RS14640 | -
FACOAL161: Fatty-Acid- Coenzyme A Ligase (Hexadecenoate) | ATP + CoA + Hexadecenoate (n-C16:1) ⇌ AMP + Hexadecenoyl-CoA (n-C16:1CoA) + Diphosphate | cytosol | - | WP_032102015.1 or BC28_RS14640 | -
FACOAL180i: C180 Fatty Acid Activation | ATP + CoA + octadecanoate (n-C18:0) → AMP + Diphosphate + Stearoyl-CoA (n-C18:0CoA) | cytosol | 6.2.1.3 | WP_032102015.1 or BC28_RS14640 | -
FACOAL181i: C181 Fatty Acid Activation | ATP + CoA + octadecenoate (n-C18:1) → AMP + Octadecenoyl-CoA (n-C18:1CoA) + Diphosphate | cytosol | 6.2.1.3 | WP_032102015.1 or BC28_RS14640 | -
FACOALAI15: fatty-acid--CoA ligase (ANTEISO15) | ATP + CoA + Fatty acid (Anteiso-C15:0) ⇌ fa4coa,Anteiso-C15:0 CoA Anteisopentadecanoyl-CoA + AMP + Diphosphate | cytosol | 6.2.1.3 | BC28_RS14640 or WP_032102015.1 | -
FACOALAI17: fatty-acid--CoA ligase (ANTEISO17) | ATP + CoA + Fatty acid (Anteiso-C17:0) ⇌ fa12coa,Anteiso-C17:0 CoA Anteisoheptadecanoyl-CoA + AMP + Diphosphate | cytosol | 6.2.1.3 | BC28_RS14640 or WP_032102015.1 | -
FACOALI14: fatty-acid--CoA ligase (ISO14) | ATP + CoA + Fatty acid (Iso-C14:0) ⇌ AMP + fa1coa,Iso-C14:0 CoA Isotetradecanoyl-CoA + Diphosphate | cytosol | 6.2.1.3 | WP_032102015.1 or BC28_RS14640 | -
FACOALI15: fatty-acid--CoA ligase (ISO15) | ATP + CoA + Fatty acid (Iso-C15:0) ⇌ AMP + fa3coa,Iso-C15:0 CoA Isopentadecanoyl-CoA + Diphosphate | cytosol | 6.2.1.3 | WP_032102015.1 or BC28_RS14640 | -
FACOALI16: fatty-acid--CoA ligase (ISO16) | ATP + CoA + Fatty acid (iso-C16:0) ⇌ AMP + fa6coa,Iso-C16:0 CoA Isohexadecanoyl-CoA + Diphosphate | cytosol | 6.2.1.3 | WP_032102015.1 or BC28_RS14640 | -
FACOALI17: fatty-acid--CoA ligase (ISO17) | ATP + CoA + Fatty acid (Iso-C17:0) ⇌ AMP + fa11coa, Iso-C17:0 CoA Isoheptadecanoyl-CoA + Diphosphate | cytosol | 6.2.1.3 | BC28_RS14640 or WP_032102015.1 | -
HACD1: 3-hydroxyacyl-CoA dehydrogenase (acetoacetyl-CoA) | Acetoacetyl-CoA + H+ + NADH ⇌ (S)-3-hydroxybutanoyl-CoA(4-) + NAD+ | cytosol | 1.1.1.35 | ((BC28_RS04350 or BC28_RS11585) and unknown gene) or (BC28_RS11585 or BC28_RS04350) | -
ECOAH1: 3-hydroxyacyl-CoA dehydratase (3-hydroxybutanoyl-CoA) | (S)-3-hydroxybutanoyl-CoA(4-) ⇌ crotonoyl-CoA(4-) + H2O | cytosol | 4.2.1.17 | BC28_RS11585 or BC28_RS04350 | -
HACD2: 3-hydroxyacyl-CoA dehydrogenase (3-oxohexanoyl-CoA) | 3-Oxohexanoyl-CoA + H+ + NADH ⇌ (S)-3-Hydroxyhexanoyl-CoA + NAD+ | cytosol | 1.1.1.35 | ((BC28_RS04350 or BC28_RS11585) and unknown gene) or (BC28_RS04350 or BC28_RS11585) | -
HACD3: 3-hydroxyacyl-CoA dehydrogenase (3-oxooctanoyl-CoA) | 3-Oxooctanoyl-CoA + H+ + NADH ⇌ (S)-3-Hydroxyoctanoyl-CoA + NAD+ | cytosol | 1.1.1.35 | ((BC28_RS04350 or BC28_RS11585) and unknown gene) or (BC28_RS04350 or BC28_RS11585) | -
ECOAH3: 3-hydroxyacyl-CoA dehydratase (3-hydroxyoctanoyl-CoA) | (S)-3-Hydroxyoctanoyl-CoA ⇌ H2O + trans-Oct-2-enoyl-CoA | cytosol | 4.2.1.17 | BC28_RS04350 or BC28_RS11585 | -
HACD4: 3-hydroxyacyl-CoA dehydrogenase (3-oxodecanoyl-CoA) | 3-Oxodecanoyl-CoA + H+ + NADH ⇌ (S)-3-Hydroxydecanoyl-CoA + NAD+ | cytosol | 1.1.1.35 | ((BC28_RS04350 or BC28_RS11585) and unknown gene) or (BC28_RS04350 or BC28_RS11585) | -
ECOAH4: 3-hydroxyacyl-CoA dehydratase (3-hydroxydecanoyl-CoA) | (S)-3-Hydroxydecanoyl-CoA ⇌ trans-Dec-2-enoyl-CoA + H2O | cytosol | 4.2.1.17 | BC28_RS11585 or BC28_RS04350 | -
HACD5: 3-hydroxyacyl-CoA dehydrogenase (3-oxododecanoyl-CoA) | 3-Oxododecanoyl-CoA + H+ + NADH ⇌ (S)-3-Hydroxydodecanoyl-CoA + NAD+ | cytosol | 1.1.1.35 | (unknown gene and (BC28_RS04350 or BC28_RS11585)) or (BC28_RS04350 or BC28_RS11585) | -
ECOAH5: 3-hydroxyacyl-CoA dehydratase (3-hydroxydodecanoyl-CoA) | (S)-3-Hydroxydodecanoyl-CoA ⇌ trans-Dodec-2-enoyl-CoA + H2O | cytosol | 4.2.1.17 | BC28_RS04350 or BC28_RS11585 | -
HACD6: 3-hydroxyacyl-CoA dehydrogenase (3-oxotetradecanoyl-CoA) | 3-Oxotetradecanoyl-CoA + H+ + NADH ⇌ (S)-3-Hydroxytetradecanoyl-CoA + NAD+ | cytosol | 1.1.1.35 | (unknown gene and (BC28_RS04350 or BC28_RS11585)) or (BC28_RS04350 or BC28_RS11585) | -
ECOAH6: 3-hydroxyacyl-CoA dehydratase (3-hydroxytetradecanoyl-CoA) | (S)-3-Hydroxytetradecanoyl-CoA ⇌ H2O + trans-Tetradec-2-enoyl-CoA | cytosol | 4.2.1.17 | BC28_RS11585 or BC28_RS04350 | -
HACD7: 3-hydroxyacyl-CoA dehydrogenase (3-oxohexadecanoyl-CoA) | 3-oxopalmitoyl-CoA(4-) + H+ + NADH ⇌ (S)-3-Hydroxyhexadecanoyl-CoA + NAD+ | cytosol | 1.1.1.35 | ((BC28_RS11585 or BC28_RS04350) and unknown gene) or (BC28_RS11585 or BC28_RS04350) | -
ECOAH7: 3-hydroxyacyl-CoA dehydratase (3-hydroxyhexadecanoyl-CoA) | (S)-3-Hydroxyhexadecanoyl-CoA ⇌ H2O + trans-Hexadec-2-enoyl-CoA | cytosol | 4.2.1.17 | BC28_RS11585 or BC28_RS04350 | -
HADPCOADH3: 3-hydroxyadipyl-CoA dehydrogenase (NADH) | (3S)-3-Hydroxyadipyl-CoA + NAD+ → H+ + NADH + 3-Oxoadipyl-CoA | cytosol | 1.1.1.35 | (unknown gene and (BC28_RS04350 or BC28_RS11585)) or (BC28_RS11585 or BC28_RS04350) | -
RE0578C: Palmitoyl Coenzyme A Hydrolase | docosanoylcoa + H2O ⇌ CoA + Behenic acid + H+ | cytosol | - | WP_000419031.1 or BC28_RS23730 or BC28_RS12450 | -
RE0579C: Palmitoyl Coenzyme A Hydrolase | H2O + tetracosanoyl-CoA (n-C24:0CoA) ⇌ CoA + H+ + lignocerate | cytosol | 3.1.2.2 | BC28_RS12450 or BC28_RS23730 or WP_000419031.1 | -
RE3237C: RE3237 | H2O + nervonyl coenzyme A ⇌ CoA + H+ + nervonate | cytosol | - | WP_000419031.1 or BC28_RS23730 or BC28_RS12450 | -
RE3238C: RE3238 | 11-cis-eicosenoyl-CoA + H2O ⇌ Eicosenoic acid + CoA + H+ | cytosol | - | WP_000419031.1 or BC28_RS23730 or BC28_RS12450 | -
RE3239C: RE3239 | cis-13-docosenoyl-CoA + H2O ⇌ CoA + docosenoic acid (C22:1) + H+ | cytosol | - | WP_000419031.1 or BC28_RS23730 or BC28_RS12450 | -